A KEGG organism pathway
Organism: Mycobacterium tuberculosis variant bovis BCG Mexico (Prokaryotes > Bacteria > Actinomycetota > Mycobacterium)
Derived from the reference map by orthology, which does not show that the pathway is active here.

[Genes]
  lpqR (BCGMEX_0861): Putative lipoprotein [K08641; EC 3.4.13.22]
  ddl (BCGMEX_2998c): D-alanine--D-alanine ligase [K01921; EC 6.3.2.4]
  alr (BCGMEX_3491c): Putative alanine racemase [K01775; EC 5.1.1.1]
  murF (BCGMEX_2161c): UDP-N-acetylmuramoylalanyl-D-glutamyl-2,6-diaminopimelate--D-alanyl-D-alanyl ligase [K01929; EC 6.3.2.10]
  mraY (BCGMEX_2160c): Phospho-N-acetylmuramoyl-pentapeptide-transferase [K01000; EC 2.7.8.13]
  murG (BCGMEX_2157c): UDP-N-acetylglucosamine--N-acetylmuramyl-(pentapeptide) pyrophosphoryl-undecaprenol N-acetylglucosamine transferase [K02563; EC 2.4.1.227]

This pathway is Vancomycin resistance - Mycobacterium tuberculosis variant bovis BCG Mexico.
KEGG pathway mbm01502
Class: Human Diseases > Drug resistance: antimicrobial
